Methane metabolism in Salinibacter ruber DSM 13855
Subsystem of KBase model GCF_000013045.1, a genome-scale metabolic model of Salinibacter ruber DSM 13855. It holds 4 reactions and 6 genes.
The model file names no subsystems; reactions are grouped by the subsystem or pathway that their identifiers have in BiGG, VMH, KEGG or MetaCyc, so a group may be only a fragment of its pathway.

1. (2R)-O-phospho-3-sulfolactate sulfo-lyase, EC 4.4.1.19
   Phosphoenolpyruvate + Sulfite -> (2R)-Phosphosulfolactate  (cytosol)
   Genes: SRU_0020

2. ATP:D-fructose-6-phosphate 1-phosphotransferase, EC 2.7.1.11
   ATP + D-fructose-6-phosphate <-> ADP + H+ + D-fructose-1,6-bisphosphate  (cytosol)
   Genes: SRU_2111 and SRU_0825

3. D-Fructose-1,6-bisphosphate 1-phosphohydrolase, EC 3.1.3.11
   H2O + D-fructose-1,6-bisphosphate -> Phosphate + D-fructose-6-phosphate  (cytosol)
   Genes: SRU_1474 and SRU_1856

4. D-fructose-1,6-bisphosphate D-glyceraldehyde-3-phosphate-lyase (glycerone-phosphate-forming), EC 4.1.2.13
   D-fructose-1,6-bisphosphate <-> Glycerone-phosphate + Glyceraldehyde3-phosphate  (cytosol)
   Genes: SRU_1906

Genes: SRU_2111, SRU_0825, SRU_1474, SRU_1856, SRU_1906, SRU_0020